PEP-dependent transporter in an organism or community that the file does not name
Subsystem of 638_or_mb1_mdr_rdr_dp_mb2_lib_bz_fix (emmaatlls/git_repository_emma), a genome-scale metabolic model of an organism or community that the file does not name. It holds 3 reactions and 4 genes.
The model file names no subsystems; reactions are grouped by the subsystem or pathway that their identifiers have in BiGG, VMH, KEGG or MetaCyc, so a group may be only a fragment of its pathway.

reaction | equation | compartment | EC | gene rule | PMID
FUCpts | L-fuculose [extracellular space] + Phosphoenolpyruvate [cytosol] -> L-Fuculose 1-phosphate [cytosol] + Pyruvate [cytosol] | several | - | - | -
GLCADpts | Phosphoenolpyruvate [cytosol] + Alpha D-glucose [extracellular space] -> Pyruvate [cytosol] + Alpha-D-glucose 6 phosphate [cytosol] | several | - | PIEJJB_03258 | -
D-sorbitol transport via PEP:Pyr PTS | Phosphoenolpyruvate [cytosol] + D-Sorbitol [extracellular space] -> Pyruvate [cytosol] + D-Sorbitol 6-phosphate [cytosol] | several | - | PIEJJB_03525 or (PIEJJB_00134 and PIEJJB_00135) | -